A KEGG organism pathway
Organism: Arcobacter nitrofigilis (Prokaryotes > Bacteria > Campylobacterota > Arcobacter) (part 3 of 7)
Projected from a reference pathway through KEGG orthologs, so not all of it need apply to this organism.

Reaction sequence 32
2. alpha-Isopropylmalate => (2R,3S)-3-Isopropylmalate. alpha-Isopropylmalate <=> 2-Isopropylmaleate + H2O (R03968, EC 4.2.1.33). Catalysed by 3-isopropylmalate/(R)-2-methylmalate dehydratase large subunit: Arnit_0301; 3-isopropylmalate/(R)-2-methylmalate dehydratase small subunit: Arnit_1416. Then: (2R,3S)-3-Isopropylmalate <=> 2-Isopropylmaleate + H2O (R04001, EC 4.2.1.33). Catalysed by 3-isopropylmalate/(R)-2-methylmalate dehydratase large subunit: Arnit_0301; 3-isopropylmalate/(R)-2-methylmalate dehydratase small subunit: Arnit_1416.
3. (2R,3S)-3-Isopropylmalate <=> 4-Methyl-2-oxopentanoate. (2R,3S)-3-Isopropylmalate + NAD+ <=> (2S)-2-Isopropyl-3-oxosuccinate + NADH + H+ (R04426, EC 1.1.1.85). Catalysed by 3-isopropylmalate dehydrogenase: Arnit_1417. Then: 4-Methyl-2-oxopentanoate + CO2 <=> (2S)-2-Isopropyl-3-oxosuccinate (R01652). Non-enzymatic.

Reaction sequence 33 (genes listed for only part of it)
1. Acetyl-CoA <=> Malonyl-CoA. ATP + Acetyl-CoA + HCO3- <=> ADP + Orthophosphate + Malonyl-CoA (R00742, EC 6.4.1.2). Catalysed by acetyl-CoA carboxylase, biotin carboxylase subunit: Arnit_0133; acetyl-CoA carboxylase carboxyl transferase subunit alpha: Arnit_0494; acetyl-CoA carboxylase carboxyl transferase subunit beta: Arnit_0702; acetyl-CoA carboxylase biotin carboxyl carrier protein: Arnit_0132.
2. Malonyl-CoA <=> Malonyl-[acyl-carrier protein]. Malonyl-CoA + Acyl-carrier protein <=> CoA + Malonyl-[acyl-carrier protein] (R01626, EC 2.3.1.39). Catalysed by [acyl-carrier-protein] S-malonyltransferase: Arnit_2333.
3. From the substrate of step 1: Acetyl-CoA <=> Acetyl-[acyl-carrier protein]. Reaction R01624. No gene is listed for this step.
4. Acetyl-[acyl-carrier protein] + Malonyl-[acyl-carrier protein] <=> Acetoacetyl-[acp]. Reaction R04355 (Arnit_2328, Arnit_0495, Arnit_2314), as in step 1 of reaction sequence 1.
- Alternative to steps 3-4: Acetyl-CoA + Malonyl-[acyl-carrier protein] <=> Acetoacetyl-[acp]. Acetyl-CoA + Malonyl-[acyl-carrier protein] <=> Acetoacetyl-[acp] + CoA + CO2 (R10707, EC 2.3.1.180). Catalysed by 3-oxoacyl-[acyl-carrier-protein] synthase III: Arnit_2310, Arnit_2752.

Reaction sequence 34
1. Pyruvate + Thiamin diphosphate => 2-(alpha-Hydroxyethyl)thiamine diphosphate. Pyruvate + Thiamin diphosphate <=> 2-(alpha-Hydroxyethyl)thiamine diphosphate + CO2 (R00014, EC 1.2.4.1, 2.2.1.6). Catalysed by pyruvate dehydrogenase E1 component: Arnit_2604; acetolactate synthase I/II/III large subunit: Arnit_1784, Arnit_3065; acetolactate synthase I/III small subunit: Arnit_1783.
2. 2-(alpha-Hydroxyethyl)thiamine diphosphate + Enzyme N6-(lipoyl)lysine <=> [Dihydrolipoyllysine-residue acetyltransferase] S-acetyldihydrolipoyllysine + Thiamin diphosphate (R03270, EC 1.2.4.1). Catalysed by pyruvate dehydrogenase E1 component: Arnit_2604.
3. [Dihydrolipoyllysine-residue acetyltransferase] S-acetyldihydrolipoyllysine => Acetyl-CoA + Enzyme N6-(dihydrolipoyl)lysine. Acetyl-CoA + Enzyme N6-(dihydrolipoyl)lysine <=> CoA + [Dihydrolipoyllysine-residue acetyltransferase] S-acetyldihydrolipoyllysine (R02569, EC 2.3.1.12). Catalysed by pyruvate dehydrogenase E2 component (dihydrolipoyllysine-residue acetyltransferase): Arnit_2605.
- Alternative to steps 1-3: Pyruvate <=> Acetyl-CoA. Pyruvate + CoA + NAD+ <=> Acetyl-CoA + CO2 + NADH + H+ (R00209, EC 1.2.1.104). Catalysed by pyruvate dehydrogenase E1 component: Arnit_2604; dihydrolipoyl dehydrogenase: Arnit_2606; pyruvate dehydrogenase E2 component (dihydrolipoyllysine-residue acetyltransferase): Arnit_2605. Alternatively: 2 Reduced ferredoxin + Acetyl-CoA + CO2 + 2 H+ <=> 2 Oxidized ferredoxin + Pyruvate + CoA (R01196, EC 1.2.7.1, 1.2.7.11). Catalysed by pyruvate ferredoxin oxidoreductase alpha subunit: Arnit_0285; pyruvate ferredoxin oxidoreductase beta subunit: Arnit_0284; pyruvate ferredoxin oxidoreductase delta subunit: Arnit_0286; 2-oxoglutarate/2-oxoacid ferredoxin oxidoreductase subunit alpha: Arnit_2140; 2-oxoglutarate/2-oxoacid ferredoxin oxidoreductase subunit beta: Arnit_2141. Alternatively: Pyruvate + CoA + Oxidized flavodoxin <=> Acetyl-CoA + CO2 + Reduced flavodoxin (R10866, EC 1.2.8.1). Catalysed by pyruvate synthase (flavodoxin) subunit A: Arnit_0285; pyruvate synthase (flavodoxin) subunit B: Arnit_0284; pyruvate synthase (flavodoxin) subunit C: Arnit_0287; pyruvate synthase (flavodoxin) subunit D: Arnit_0286.
4. Enzyme N6-(dihydrolipoyl)lysine <=> Enzyme N6-(lipoyl)lysine. Enzyme N6-(dihydrolipoyl)lysine + NAD+ <=> Enzyme N6-(lipoyl)lysine + NADH + H+ (R07618, EC 1.8.1.4). Catalysed by dihydrolipoyl dehydrogenase: Arnit_2606.

Reaction sequence 35
1. Sedoheptulose 7-phosphate <=> D-glycero-alpha-D-manno-Heptose 7-phosphate (R09769, EC 5.3.1.28). Catalysed by D-sedoheptulose 7-phosphate isomerase: Arnit_0940, Arnit_2923.
2. D-glycero-alpha-D-manno-Heptose 7-phosphate <=> D-glycero-alpha-D-manno-Heptose 1,7-bisphosphate. D-glycero-alpha-D-manno-Heptose 7-phosphate + ATP <=> D-glycero-alpha-D-manno-Heptose 1,7-bisphosphate + ADP (R09770, EC 2.7.1.168). Catalysed by D-glycero-alpha-D-manno-heptose-7-phosphate kinase: Arnit_2925.
3. D-glycero-alpha-D-manno-Heptose 1,7-bisphosphate <=> D-glycero-alpha-D-manno-Heptose 1-phosphate. D-glycero-alpha-D-manno-Heptose 1,7-bisphosphate + H2O <=> D-glycero-alpha-D-manno-Heptose 1-phosphate + Orthophosphate (R09771, EC 3.1.3.83). Catalysed by D-glycero-D-manno-heptose 1,7-bisphosphate phosphatase: Arnit_0936.
4. D-glycero-alpha-D-manno-Heptose 1-phosphate <=> GDP-D-glycero-alpha-D-manno-heptose. D-glycero-alpha-D-manno-Heptose 1-phosphate + GTP <=> GDP-D-glycero-alpha-D-manno-heptose + Diphosphate (R09772, EC 2.7.7.71). Catalysed by D-glycero-alpha-D-manno-heptose 1-phosphate guanylyltransferase: Arnit_2924.

Reaction sequence 36
1. L-Glutamate <=> L-Glutamyl 5-phosphate. ATP + L-Glutamate <=> ADP + L-Glutamyl 5-phosphate (R00239, EC 2.7.2.11). Catalysed by glutamate 5-kinase: Arnit_2354.
2. L-Glutamyl 5-phosphate <=> L-Glutamate 5-semialdehyde. L-Glutamate 5-semialdehyde + Orthophosphate + NADP+ <=> L-Glutamyl 5-phosphate + NADPH + H+ (R03313, EC 1.2.1.41). Catalysed by glutamate-5-semialdehyde dehydrogenase: Arnit_0110.
3. L-Glutamate 5-semialdehyde <=> (S)-1-Pyrroline-5-carboxylate. L-Glutamate 5-semialdehyde <=> (S)-1-Pyrroline-5-carboxylate + H2O (R03314). Non-enzymatic.
4. (S)-1-Pyrroline-5-carboxylate <=> L-Proline. L-Proline + NADP+ <=> (S)-1-Pyrroline-5-carboxylate + NADPH + H+ (R01251, EC 1.5.1.2). Catalysed by pyrroline-5-carboxylate reductase: Arnit_0825.

Reaction sequence 37
1. Phosphatidate <=> CDP-diacylglycerol. CTP + Phosphatidate <=> Diphosphate + CDP-diacylglycerol (R01799, EC 2.7.7.41). Catalysed by phosphatidate cytidylyltransferase: Arnit_0309.
2. CDP-diacylglycerol <=> Phosphatidylserine. CDP-diacylglycerol + L-Serine <=> CMP + Phosphatidylserine (R01800, EC 2.7.8.8). Catalysed by CDP-diacylglycerol---serine O-phosphatidyltransferase: Arnit_1787.
3. Phosphatidylserine <=> Phosphatidylethanolamine. Phosphatidylserine <=> Phosphatidylethanolamine + CO2 (R02055, EC 4.1.1.65). Catalysed by phosphatidylserine decarboxylase: Arnit_2895.

Reaction sequence 38
1. Carbamoyl phosphate + L-Ornithine <=> L-Citrulline. Carbamoyl phosphate + L-Ornithine <=> Orthophosphate + L-Citrulline (R01398, EC 2.1.3.3). Catalysed by ornithine carbamoyltransferase: Arnit_1666.
2. L-Citrulline + L-Aspartate <=> N-(L-Arginino)succinate. ATP + L-Citrulline + L-Aspartate <=> AMP + Diphosphate + N-(L-Arginino)succinate (R01954, EC 6.3.4.5). Catalysed by argininosuccinate synthase: Arnit_1650.
3. N-(L-Arginino)succinate <=> L-Arginine + Fumarate. N-(L-Arginino)succinate <=> Fumarate + L-Arginine (R01086, EC 4.3.2.1). Catalysed by argininosuccinate lyase: Arnit_0888.

Reaction sequence 39
1. L-Serine <=> O-Acetyl-L-serine. L-Serine + Acetyl-CoA <=> O-Acetyl-L-serine + CoA (R00586, EC 2.3.1.30). Catalysed by serine O-acetyltransferase: Arnit_1969.
2. O-Acetyl-L-serine + Hydrogen sulfide <=> L-Cysteine. O-Acetyl-L-serine + Hydrogen sulfide <=> L-Cysteine + Acetate (R00897, EC 2.5.1.47). Catalysed by cysteine synthase: Arnit_3087.

Reaction sequence 40
1. Acetyl-CoA <=> Acetyl phosphate. Acetyl-CoA + Orthophosphate <=> CoA + Acetyl phosphate (R00230, EC 2.3.1.8). Catalysed by phosphate acetyltransferase: Arnit_0755.
2. Acetyl phosphate <=> Acetate. ATP + Acetate <=> ADP + Acetyl phosphate (R00315, EC 2.7.2.1). Catalysed by acetate kinase: Arnit_0754, Arnit_0758.

Reaction sequence 41
1. L-Proline <=> (S)-1-Pyrroline-5-carboxylate. L-Proline + Quinone <=> (S)-1-Pyrroline-5-carboxylate + Hydroquinone (R01253, EC 1.5.5.2). Catalysed by RHH-type transcriptional regulator, proline utilization regulon repressor / proline dehydrogenase / delta 1-pyrroline-5-carboxylate dehydrogenase: Arnit_1795.
2. (S)-1-Pyrroline-5-carboxylate <=> L-Glutamate 5-semialdehyde. L-Glutamate 5-semialdehyde <=> (S)-1-Pyrroline-5-carboxylate + H2O (R03314). Non-enzymatic.
3. L-Glutamate 5-semialdehyde <=> L-Glutamate. L-Glutamate 5-semialdehyde + NADP+ + H2O <=> L-Glutamate + NADPH + H+ (R13148, EC 1.2.1.88). Catalysed by RHH-type transcriptional regulator, proline utilization regulon repressor / proline dehydrogenase / delta 1-pyrroline-5-carboxylate dehydrogenase: Arnit_1795.

Reaction sequence 42
1. UDP-glucose <=> UDP-glucuronate. UDP-glucose + H2O + 2 NAD+ <=> UDP-glucuronate + 2 NADH + 2 H+ (R00286, EC 1.1.1.22). Catalysed by UDPglucose 6-dehydrogenase: Arnit_2574.
2. UDP-glucuronate <=> UDP-D-galacturonate (R01385, EC 5.1.3.6). Catalysed by UDP-glucuronate 4-epimerase: Arnit_2572.

Reaction sequence 43 (genes listed for only part of it)
1. Acetyl-CoA + Oxaloacetate <=> Citrate. Reaction R00351 (Arnit_2657, Arnit_2728), as in step 1 of reaction sequence 12.
2. Citrate <=> Isocitrate. Reaction R01325 (Arnit_1972, Arnit_1350), as in step 2 of reaction sequence 12. Then: Reaction R01900 (Arnit_1972, Arnit_1350), as in step 2 of reaction sequence 12. Alternatively: Reaction R01324 (Arnit_1972, Arnit_1350), as in step 2 of reaction sequence 12.
3. Isocitrate <=> 2-Oxoglutarate. Reaction R01899 (Arnit_1921), as in step 3 of reaction sequence 12. Then: Reaction R00268 (Arnit_1921), as in step 3 of reaction sequence 12. Alternatively: Reaction R00267 (Arnit_1921), as in step 3 of reaction sequence 12.
4. 2-Oxoglutarate + Enzyme N6-(lipoyl)lysine => [Dihydrolipoyllysine-residue succinyltransferase] S-succinyldihydrolipoyllysine. Reaction R00621 then R03316 or R01700. No gene is listed for this step.
5. [Dihydrolipoyllysine-residue succinyltransferase] S-succinyldihydrolipoyllysine => Succinyl-CoA + Enzyme N6-(dihydrolipoyl)lysine. Reaction R02570. No gene is listed for this step.
6. Enzyme N6-(dihydrolipoyl)lysine <=> Enzyme N6-(lipoyl)lysine. Reaction R07618 (Arnit_2606), as in step 4 of reaction sequence 34.
- Alternative to steps 4-5: 2-Oxoglutarate <=> Succinyl-CoA. 2 Reduced ferredoxin + Succinyl-CoA + CO2 + 2 H+ <=> 2 Oxidized ferredoxin + 2-Oxoglutarate + CoA (R01197, EC 1.2.7.11, 1.2.7.3). Catalysed by 2-oxoglutarate/2-oxoacid ferredoxin oxidoreductase subunit alpha: Arnit_2140; 2-oxoglutarate/2-oxoacid ferredoxin oxidoreductase subunit beta: Arnit_2141; 2-oxoglutarate ferredoxin oxidoreductase subunit delta: Arnit_2139; 2-oxoglutarate ferredoxin oxidoreductase subunit gamma: Arnit_2142.
7. Succinyl-CoA <=> Succinate. ATP + Succinate + CoA <=> ADP + Orthophosphate + Succinyl-CoA (R00405, EC 6.2.1.5). Catalysed by succinyl-CoA synthetase alpha subunit: Arnit_2687; succinyl-CoA synthetase beta subunit: Arnit_2686.
8. Succinate <=> Fumarate. Quinone + Succinate <=> Hydroquinone + Fumarate (R02164, EC 1.3.5.1). Catalysed by succinate dehydrogenase flavoprotein subunit: Arnit_0447, Arnit_2667; succinate dehydrogenase iron-sulfur subunit: Arnit_0446, Arnit_2668; succinate dehydrogenase subunit C: Arnit_0448, Arnit_2666.
9. Fumarate <=> (S)-Malate. (S)-Malate <=> Fumarate + H2O (R01082, EC 4.2.1.2). Catalysed by fumarate hydratase, class I: Arnit_0445, Arnit_0674; fumarate hydratase, class II: Arnit_2994.
10. (S)-Malate <=> Oxaloacetate. (S)-Malate + NAD+ <=> Oxaloacetate + NADH + H+ (R00342, EC 1.1.1.37). Catalysed by malate dehydrogenase: Arnit_1922. Alternatively: (S)-Malate + Quinone <=> Oxaloacetate + Hydroquinone (R00361, EC 1.1.5.4). Catalysed by malate dehydrogenase (quinone): Arnit_0766.

Reaction sequence 44 (genes listed for only part of it)
1. Uroporphyrinogen III <=> Precorrin 2. 2 S-Adenosyl-L-methionine + Uroporphyrinogen III <=> 2 S-Adenosyl-L-homocysteine + Precorrin 2 (R03194, EC 2.1.1.107). Catalysed by uroporphyrin-III C-methyltransferase: Arnit_0591.
2. Precorrin 2 <=> Sirohydrochlorin. Precorrin 2 + NAD+ <=> Sirohydrochlorin + NADH + H+ (R03947, EC 1.3.1.76). Catalysed by precorrin-2 dehydrogenase: Arnit_0590.
3. Sirohydrochlorin <=> Cobalt-sirohydrochlorin. Sirohydrochlorin + Cobalt ion <=> Cobalt-sirohydrochlorin + 2 H+ (R05807, EC 4.99.1.3). Catalysed by sirohydrochlorin cobaltochelatase: Arnit_2196.
4. Cobalt-sirohydrochlorin <=> Cobalt-factor III. Cobalt-sirohydrochlorin + S-Adenosyl-L-methionine <=> Cobalt-factor III + S-Adenosyl-L-homocysteine (R05808, EC 2.1.1.151). Catalysed by precorrin-2/cobalt-factor-2 C20-methyltransferase: Arnit_2195.
5. Cobalt-factor III <=> Cobalt-precorrin 4. S-Adenosyl-L-methionine + Cobalt-factor III + Reduced acceptor <=> S-Adenosyl-L-homocysteine + Cobalt-precorrin 4 + Acceptor (R11580, EC 2.1.1.272). Catalysed by precorrin-3B C17-methyltransferase / cobalt-factor III methyltransferase: Arnit_2188.
6. Cobalt-precorrin 4 <=> Cobalt-precorrin 5A. Cobalt-precorrin 4 + S-Adenosyl-L-methionine <=> Cobalt-precorrin 5A + S-Adenosyl-L-homocysteine (R05810, EC 2.1.1.271). Catalysed by precorrin-4/cobalt-precorrin-4 C11-methyltransferase: Arnit_2190.
7. Cobalt-precorrin 5A <=> Cobalt-precorrin 5B. Cobalt-precorrin 5A + H2O <=> Cobalt-precorrin 5B + Acetaldehyde (R07772, EC 3.7.1.12). Catalysed by cobalt-precorrin 5A hydrolase: Arnit_2189.
8. Cobalt-precorrin 5B <=> Cobalt-precorrin 6. Cobalt-precorrin 5B + S-Adenosyl-L-methionine <=> Cobalt-precorrin 6 + S-Adenosyl-L-homocysteine (R07773, EC 2.1.1.195). Catalysed by cobalt-precorrin-5B (C1)-methyltransferase: Arnit_2192.
9. Cobalt-precorrin 6 <=> Cobalt-dihydro-precorrin 6. Reaction R05812. No gene is listed for this step.
10. Cobalt-dihydro-precorrin 6 <=> Cobalt-precorrin 7. Cobalt-dihydro-precorrin 6 + S-Adenosyl-L-methionine <=> Cobalt-precorrin 7 + S-Adenosyl-L-homocysteine + CO2 (R07774, EC 2.1.1.196). Catalysed by precorrin-6B C5,15-methyltransferase / cobalt-precorrin-6B C5,C15-methyltransferase: Arnit_2191.
11. Cobalt-precorrin 7 <=> Cobalt-precorrin 8. Cobalt-precorrin 7 + S-Adenosyl-L-methionine <=> Cobalt-precorrin 8 + S-Adenosyl-L-homocysteine (R07775, EC 2.1.1.289). Catalysed by precorrin-6B C5,15-methyltransferase / cobalt-precorrin-6B C5,C15-methyltransferase: Arnit_2191.
12. Cobalt-precorrin 8 <=> Cobyrinate (R05814, EC 5.4.99.60). Catalysed by precorrin-8X/cobalt-precorrin-8 methylmutase: Arnit_2194.
13. Cobyrinate <=> Cob(II)yrinate a,c diamide. Cobyrinate + 2 L-Glutamine + 2 ATP + 2 H2O <=> Cob(II)yrinate a,c diamide + 2 L-Glutamate + 2 ADP + 2 Orthophosphate (R05815, EC 6.3.5.11). Catalysed by cobyrinic acid a,c-diamide synthase: Arnit_1845.

Reaction sequence 45 (genes listed for only part of it)
1. GTP <=> Formamidopyrimidine nucleoside triphosphate. Reaction R00428 (Arnit_2411, Arnit_2516), as in step 1 of reaction sequence 10.
2. Formamidopyrimidine nucleoside triphosphate <=> 2,5-Diaminopyrimidine nucleoside triphosphate. Reaction R05046 (Arnit_2411, Arnit_2516), as in step 2 of reaction sequence 10.
3. 2,5-Diaminopyrimidine nucleoside triphosphate <=> 2,5-Diamino-6-(5'-triphosphoryl-3',4'-trihydroxy-2'-oxopentyl)-amino-4-oxopyrimidine. Reaction R05048 (Arnit_2411, Arnit_2516), as in step 3 of reaction sequence 10.
4. 2,5-Diamino-6-(5'-triphosphoryl-3',4'-trihydroxy-2'-oxopentyl)-amino-4-oxopyrimidine <=> 7,8-Dihydroneopterin 3'-triphosphate. Reaction R04639 (Arnit_2411, Arnit_2516), as in step 4 of reaction sequence 10.
5. 7,8-Dihydroneopterin 3'-triphosphate <=> Dihydroneopterin phosphate. Reaction R04638. No gene is listed for this step.
6. Dihydroneopterin phosphate <=> 7,8-Dihydroneopterin. Reaction R04621. No gene is listed for this step.
7. 7,8-Dihydroneopterin <=> 6-(Hydroxymethyl)-7,8-dihydropterin. 7,8-Dihydroneopterin <=> Glycolaldehyde + 6-(Hydroxymethyl)-7,8-dihydropterin (R03504, EC 4.1.2.25). Catalysed by 7,8-dihydroneopterin aldolase/epimerase/oxygenase: Arnit_0470.
8. 6-(Hydroxymethyl)-7,8-dihydropterin <=> 6-Hydroxymethyl-7,8-dihydropterin diphosphate. ATP + 6-(Hydroxymethyl)-7,8-dihydropterin <=> AMP + 6-Hydroxymethyl-7,8-dihydropterin diphosphate (R03503, EC 2.7.6.3). Catalysed by 2-amino-4-hydroxy-6-hydroxymethyldihydropteridine diphosphokinase: Arnit_0749.
9. From the product of step 7: 6-(Hydroxymethyl)-7,8-dihydropterin <=> Dihydropteroate. 6-(Hydroxymethyl)-7,8-dihydropterin + 4-Aminobenzoate <=> Dihydropteroate + H2O (R03066, EC 2.5.1.15). Catalysed by dihydropteroate synthase: Arnit_1730.
10. From the product of step 8: 6-Hydroxymethyl-7,8-dihydropterin diphosphate <=> Dihydropteroate. 6-Hydroxymethyl-7,8-dihydropterin diphosphate + 4-Aminobenzoate <=> Diphosphate + Dihydropteroate (R03067, EC 2.5.1.15). Catalysed by dihydropteroate synthase: Arnit_1730.
11. Dihydropteroate <=> Dihydrofolate. ATP + Dihydropteroate + L-Glutamate <=> ADP + Orthophosphate + Dihydrofolate (R02237, EC 6.3.2.12, 6.3.2.17). Catalysed by dihydrofolate synthase / folylpolyglutamate synthase: Arnit_0659.
12. Dihydrofolate <=> Tetrahydrofolate. Tetrahydrofolate + NAD+ <=> Dihydrofolate + NADH + H+ (R00936, EC 1.5.1.3). Catalysed by dihydrofolate reductase: Arnit_2697. Alternatively: Tetrahydrofolate + NADP+ <=> Dihydrofolate + NADPH + H+ (R00939, EC 1.5.1.3). Catalysed by dihydrofolate reductase: Arnit_2697.

Reaction sequence 46 (genes listed for only part of it)
1. 5-Phospho-alpha-D-ribose 1-diphosphate + L-Glutamine <=> 5-Phosphoribosylamine. 5-Phosphoribosylamine + Diphosphate + L-Glutamate <=> L-Glutamine + 5-Phospho-alpha-D-ribose 1-diphosphate + H2O (R01072, EC 2.4.2.14). Catalysed by amidophosphoribosyltransferase: Arnit_0451.
2. 5-Phosphoribosylamine <=> 5'-Phosphoribosylglycinamide. ATP + 5-Phosphoribosylamine + Glycine <=> ADP + Orthophosphate + 5'-Phosphoribosylglycinamide (R04144, EC 6.3.4.13). Catalysed by phosphoribosylamine---glycine ligase: Arnit_1776.
3. 5'-Phosphoribosylglycinamide <=> 5'-Phosphoribosyl-N-formylglycinamide. 10-Formyltetrahydrofolate + 5'-Phosphoribosylglycinamide <=> Tetrahydrofolate + 5'-Phosphoribosyl-N-formylglycinamide (R04325, EC 2.1.2.2). Catalysed by phosphoribosylglycinamide formyltransferase 1: Arnit_3148. Alternatively: Formate + ATP + 5'-Phosphoribosylglycinamide <=> ADP + Orthophosphate + 5'-Phosphoribosyl-N-formylglycinamide (R06974, EC 6.3.1.21). Catalysed by phosphoribosylglycinamide formyltransferase 2: Arnit_0223.
4. 5'-Phosphoribosyl-N-formylglycinamide <=> 2-(Formamido)-N1-(5'-phosphoribosyl)acetamidine. ATP + 5'-Phosphoribosyl-N-formylglycinamide + L-Glutamine + H2O <=> ADP + Orthophosphate + 2-(Formamido)-N1-(5'-phosphoribosyl)acetamidine + L-Glutamate (R04463, EC 6.3.5.3). Catalysed by phosphoribosylformylglycinamidine synthase subunit PurS: Arnit_0412; phosphoribosylformylglycinamidine synthase subunit PurQ / glutaminase: Arnit_0413; phosphoribosylformylglycinamidine synthase subunit PurL: Arnit_2406.
5. 2-(Formamido)-N1-(5'-phosphoribosyl)acetamidine <=> Aminoimidazole ribotide. ATP + 2-(Formamido)-N1-(5'-phosphoribosyl)acetamidine <=> ADP + Orthophosphate + Aminoimidazole ribotide (R04208, EC 6.3.3.1). Catalysed by phosphoribosylformylglycinamidine cyclo-ligase: Arnit_0228.
6. Aminoimidazole ribotide <=> 5-Carboxyamino-1-(5-phospho-D-ribosyl)imidazole. Reaction R07404. No gene is listed for this step.
7. 5-Carboxyamino-1-(5-phospho-D-ribosyl)imidazole <=> 1-(5-Phospho-D-ribosyl)-5-amino-4-imidazolecarboxylate (R07405, EC 5.4.99.18). Catalysed by 5-(carboxyamino)imidazole ribonucleotide mutase: Arnit_2518.
8. 1-(5-Phospho-D-ribosyl)-5-amino-4-imidazolecarboxylate <=> 1-(5'-Phosphoribosyl)-5-amino-4-(N-succinocarboxamide)-imidazole. ATP + 1-(5-Phospho-D-ribosyl)-5-amino-4-imidazolecarboxylate + L-Aspartate <=> ADP + Orthophosphate + 1-(5'-Phosphoribosyl)-5-amino-4-(N-succinocarboxamide)-imidazole (R04591, EC 6.3.2.6). Catalysed by phosphoribosylaminoimidazole-succinocarboxamide synthase: Arnit_0411.
9. 1-(5'-Phosphoribosyl)-5-amino-4-(N-succinocarboxamide)-imidazole <=> 1-(5'-Phosphoribosyl)-5-amino-4-imidazolecarboxamide. 1-(5'-Phosphoribosyl)-5-amino-4-(N-succinocarboxamide)-imidazole <=> Fumarate + 1-(5'-Phosphoribosyl)-5-amino-4-imidazolecarboxamide (R04559, EC 4.3.2.2). Catalysed by adenylosuccinate lyase: Arnit_0089.
10. 1-(5'-Phosphoribosyl)-5-amino-4-imidazolecarboxamide <=> 1-(5'-Phosphoribosyl)-5-formamido-4-imidazolecarboxamide. 10-Formyltetrahydrofolate + 1-(5'-Phosphoribosyl)-5-amino-4-imidazolecarboxamide <=> Tetrahydrofolate + 1-(5'-Phosphoribosyl)-5-formamido-4-imidazolecarboxamide (R04560, EC 2.1.2.3). Catalysed by phosphoribosylaminoimidazolecarboxamide formyltransferase / IMP cyclohydrolase: Arnit_2402.
11. 1-(5'-Phosphoribosyl)-5-formamido-4-imidazolecarboxamide <=> IMP. IMP + H2O <=> 1-(5'-Phosphoribosyl)-5-formamido-4-imidazolecarboxamide (R01127, EC 3.5.4.10). Catalysed by phosphoribosylaminoimidazolecarboxamide formyltransferase / IMP cyclohydrolase: Arnit_2402.

Reaction sequence 47 (genes listed for only part of it)
1. beta-D-Glucose 6-phosphate <=> D-Glucono-1,5-lactone 6-phosphate. Reaction R02736 (Arnit_0214), as in step 1 of reaction sequence 29. Alternatively: beta-D-Glucose 6-phosphate + NAD+ <=> D-Glucono-1,5-lactone 6-phosphate + NADH + H+ (R10907, EC 1.1.1.363). Catalysed by glucose-6-phosphate 1-dehydrogenase: Arnit_0214.
2. D-Glucono-1,5-lactone 6-phosphate <=> 6-Phospho-D-gluconate. Reaction R02035 (Arnit_0215), as in step 2 of reaction sequence 29.
3. 6-Phospho-D-gluconate <=> D-Ribulose 5-phosphate. Reaction R01528 or R10221. No gene is listed for this step.
4. D-Ribulose 5-phosphate <=> D-Xylulose 5-phosphate. Reaction R01529 (Arnit_2160), as in step 4 of reaction sequence 21.
5. From the product of step 3: D-Ribulose 5-phosphate <=> D-Ribose 5-phosphate. Reaction R01056 (Arnit_0907), as in step 5 of reaction sequence 21.
6. D-Ribose 5-phosphate + D-Xylulose 5-phosphate <=> Sedoheptulose 7-phosphate + D-Glyceraldehyde 3-phosphate. Reaction R01641 (Arnit_2527, Arnit_2929, Arnit_2930), as in step 3 of reaction sequence 21.
7. Sedoheptulose 7-phosphate + D-Glyceraldehyde 3-phosphate <=> D-Erythrose 4-phosphate + D-Fructose 6-phosphate. Reaction R08575 (Arnit_2857), as in step 2 of reaction sequence 21.
8. D-Erythrose 4-phosphate + D-Xylulose 5-phosphate <=> D-Fructose 6-phosphate + D-Glyceraldehyde 3-phosphate. Reaction R01067 (Arnit_2527, Arnit_2929, Arnit_2930), as in step 1 of reaction sequence 21.
9. D-Fructose 6-phosphate <=> alpha-D-Glucose 6-phosphate. alpha-D-Glucose 6-phosphate <=> D-Fructose 6-phosphate (R13199, EC 5.3.1.9). Catalysed by glucose-6-phosphate isomerase: Arnit_0219, Arnit_0364.
10. alpha-D-Glucose 6-phosphate <=> beta-D-Glucose 6-phosphate (R02739, EC 5.3.1.9). Catalysed by glucose-6-phosphate isomerase: Arnit_0219, Arnit_0364.

Reaction sequence 48 (genes listed for only part of it)
1. Oxaloacetate + Acetyl-CoA <=> Citrate. Reaction R00351 (Arnit_2657, Arnit_2728), as in step 1 of reaction sequence 12.
2. Citrate <=> cis-Aconitate. Reaction R01325 (Arnit_1972, Arnit_1350), as in step 2 of reaction sequence 12.
3. cis-Aconitate <=> Isocitrate. Reaction R01900 (Arnit_1972, Arnit_1350), as in step 2 of reaction sequence 12.
4. Isocitrate <=> Oxalosuccinate. Reaction R01899 (Arnit_1921), as in step 3 of reaction sequence 12.
5. Oxalosuccinate <=> 2-Oxoglutarate. Reaction R00268 (Arnit_1921), as in step 3 of reaction sequence 12.
6. 2-Oxoglutarate <=> L-Glutamate. L-Glutamate + NADP+ + H2O <=> 2-Oxoglutarate + Ammonia + NADPH + H+ (R00248, EC 1.4.1.13). Catalysed by glutamate synthase (NADPH) large chain: Arnit_2256; glutamate synthase (NADPH) small chain: Arnit_2255.
7. L-Glutamate <=> L-threo-3-Methylaspartate. L-threo-3-Methylaspartate <=> L-Glutamate (R00262, EC 5.4.99.1). Catalysed by methylaspartate mutase sigma subunit: Arnit_1894; methylaspartate mutase epsilon subunit: Arnit_1895.
8. L-threo-3-Methylaspartate <=> Mesaconate. Reaction R03696. No gene is listed for this step.
9. Mesaconate <=> 2-Methylfumaryl-CoA. Reaction R10904. No gene is listed for this step.
10. 2-Methylfumaryl-CoA <=> L-erythro-3-Methylmalyl-CoA. L-erythro-3-Methylmalyl-CoA <=> 2-Methylfumaryl-CoA + H2O (R05076, EC 4.2.1.148). Catalysed by 2-methylfumaryl-CoA hydratase: Arnit_2997.
11. L-erythro-3-Methylmalyl-CoA <=> Glyoxylate. Reaction R00934. No gene is listed for this step.
12. Glyoxylate + Acetyl-CoA <=> L-Malyl-CoA. Reaction R00473. No gene is listed for this step.
13. L-Malyl-CoA <=> (S)-Malate. Reaction R10612. No gene is listed for this step.
14. (S)-Malate <=> Oxaloacetate. Reaction R00342 (Arnit_1922), as in step 10 of reaction sequence 43.

Reaction sequence 49 (genes listed for only part of it)
1. Malonyl-[acyl-carrier protein] <=> Malonyl-[acp] methyl ester. S-Adenosyl-L-methionine + Malonyl-[acyl-carrier protein] <=> S-Adenosyl-L-homocysteine + Malonyl-[acp] methyl ester (R09543, EC 2.1.1.197). Catalysed by malonyl-CoA O-methyltransferase: Arnit_3052.
2. Malonyl-[acp] methyl ester <=> 3-Ketoglutaryl-[acp] methyl ester. Malonyl-[acp] methyl ester + Malonyl-[acyl-carrier protein] <=> 3-Ketoglutaryl-[acp] methyl ester + CO2 + Acyl-carrier protein (R10115, EC 2.3.1.179, 2.3.1.41). Catalysed by 3-oxoacyl-[acyl-carrier-protein] synthase I: Arnit_2328; 3-oxoacyl-[acyl-carrier-protein] synthase II: Arnit_0495, Arnit_2314.
3. 3-Ketoglutaryl-[acp] methyl ester <=> 3-Hydroxyglutaryl-[acp] methyl ester. 3-Ketoglutaryl-[acp] methyl ester + NADPH + H+ <=> 3-Hydroxyglutaryl-[acp] methyl ester + NADP+ (R10116, EC 1.1.1.100). Catalysed by 3-oxoacyl-[acyl-carrier protein] reductase: Arnit_0497, Arnit_2322.
4. 3-Hydroxyglutaryl-[acp] methyl ester <=> Enoylglutaryl-[acp] methyl ester. 3-Hydroxyglutaryl-[acp] methyl ester <=> Enoylglutaryl-[acp] methyl ester + H2O (R10117, EC 4.2.1.59). Catalysed by 3-hydroxyacyl-[acyl-carrier-protein] dehydratase: Arnit_3005.
5. Enoylglutaryl-[acp] methyl ester <=> Glutaryl-[acp] methyl ester. Enoylglutaryl-[acp] methyl ester + NADPH + H+ <=> Glutaryl-[acp] methyl ester + NADP+ (R10118, EC 1.3.1.10). Catalysed by enoyl-[acyl-carrier protein] reductase I: Arnit_0425.
6. Glutaryl-[acp] methyl ester <=> 3-Ketopimeloyl-[acp] methyl ester. Glutaryl-[acp] methyl ester + Malonyl-[acyl-carrier protein] <=> 3-Ketopimeloyl-[acp] methyl ester + CO2 + Acyl-carrier protein (R10119, EC 2.3.1.179, 2.3.1.41). Catalysed by 3-oxoacyl-[acyl-carrier-protein] synthase I: Arnit_2328; 3-oxoacyl-[acyl-carrier-protein] synthase II: Arnit_0495, Arnit_2314.
7. 3-Ketopimeloyl-[acp] methyl ester <=> 3-Hydroxypimeloyl-[acp] methyl ester. 3-Ketopimeloyl-[acp] methyl ester + NADPH + H+ <=> 3-Hydroxypimeloyl-[acp] methyl ester + NADP+ (R10120, EC 1.1.1.100). Catalysed by 3-oxoacyl-[acyl-carrier protein] reductase: Arnit_0497, Arnit_2322.
8. 3-Hydroxypimeloyl-[acp] methyl ester <=> Enoylpimeloyl-[acp] methyl ester. 3-Hydroxypimeloyl-[acp] methyl ester <=> Enoylpimeloyl-[acp] methyl ester + H2O (R10121, EC 4.2.1.59). Catalysed by 3-hydroxyacyl-[acyl-carrier-protein] dehydratase: Arnit_3005.
9. Enoylpimeloyl-[acp] methyl ester <=> Pimeloyl-[acyl-carrier protein] methyl ester. Enoylpimeloyl-[acp] methyl ester + NADPH + H+ <=> Pimeloyl-[acyl-carrier protein] methyl ester + NADP+ (R10122, EC 1.3.1.10). Catalysed by enoyl-[acyl-carrier protein] reductase I: Arnit_0425.
10. Pimeloyl-[acyl-carrier protein] methyl ester <=> Pimeloyl-[acyl-carrier protein]. Reaction R09725. No gene is listed for this step.

This pathway is Metabolic pathways - Arcobacter nitrofigilis.
KEGG pathway ant01100
